Metabolic pathways - Mammaliicoccus lentus (part 3 of 7)
KEGG pathway mlen01100
Organism: Mammaliicoccus lentus (Prokaryotes > Bacteria > Bacilli > Mammaliicoccus)
Projected from a reference pathway through KEGG orthologs, so not all of it need apply to this organism.

Histidine degradation, histidine => N-formiminoglutamate => glutamate (module M00045, complete in this genome)
5) N-Formyl-L-glutamate <=> L-Glutamate. Reaction R00525. No gene is listed for this step.
Alternative to steps 4-5: N-Formimino-L-glutamate <=> L-Glutamate. N-Formimino-L-glutamate + H2O <=> L-Glutamate + Formamide (R02285, EC 3.5.3.8). Catalysed by formiminoglutamase: hutG (H3V22_06920).

Assimilatory sulfate reduction, sulfate => H2S (module M00176, complete in this genome)
1) Sulfate <=> Adenylyl sulfate. ATP + Sulfate <=> Diphosphate + Adenylyl sulfate (R00529, EC 2.7.7.4). Catalysed by sulfate adenylyltransferase: sat (H3V22_07815).
2) Adenylyl sulfate <=> 3'-Phosphoadenylyl sulfate. ATP + Adenylyl sulfate <=> ADP + 3'-Phosphoadenylyl sulfate (R00509, EC 2.7.1.25). Catalysed by adenylylsulfate kinase: cysC (H3V22_07810).
3) 3'-Phosphoadenylyl sulfate <=> Sulfite. Thioredoxin + 3'-Phosphoadenylyl sulfate <=> Thioredoxin disulfide + Sulfite + Adenosine 3',5'-bisphosphate (R02021, EC 1.8.4.8). Catalysed by phosphoadenosine phosphosulfate reductase: H3V22_07850.
4) Sulfite <=> Hydrogen sulfide. Hydrogen sulfide + 3 NADP+ + 3 H2O <=> Sulfite + 3 NADPH + 3 H+ (R00858, EC 1.8.1.2). Catalysed by sulfite reductase (NADPH) flavoprotein alpha-component: H3V22_07845; sulfite reductase (NADPH) hemoprotein beta-component: cysI (H3V22_07840).

Glycine cleavage system (module M00621, complete in this genome)
1) Glycine + Lipoylprotein <=> [Protein]-S8-aminomethyldihydrolipoyllysine + CO2 (R03425, EC 1.4.4.2). Catalysed by glycine cleavage system P protein (glycine dehydrogenase) subunit 1: gcvPA (H3V22_02665); glycine cleavage system P protein (glycine dehydrogenase) subunit 2: gcvPB (H3V22_02660).
2) [Protein]-S8-aminomethyldihydrolipoyllysine + Tetrahydrofolate <=> Dihydrolipoylprotein + 5,10-Methylenetetrahydrofolate + Ammonia (R04125, EC 2.1.2.10). Catalysed by glycine cleavage system T protein (aminomethyltransferase): gcvT (H3V22_02670).
3) Dihydrolipoylprotein <=> Lipoylprotein. Dihydrolipoylprotein + NAD+ <=> Lipoylprotein + NADH + H+ (R03815, EC 1.8.1.4). Catalysed by dihydrolipoyl dehydrogenase: lpdA.
4) From the substrate of step 2: Glycine + Tetrahydrofolate <=> Ammonia + 5,10-Methylenetetrahydrofolate. Glycine + Tetrahydrofolate + NAD+ <=> 5,10-Methylenetetrahydrofolate + Ammonia + CO2 + NADH + H+ (R01221, EC 1.4.1.27). Catalysed by glycine cleavage system P protein (glycine dehydrogenase) subunit 1: gcvPA; glycine cleavage system P protein (glycine dehydrogenase) subunit 2: gcvPB; dihydrolipoyl dehydrogenase: lpdA; glycine cleavage system T protein (aminomethyltransferase): gcvT; glycine cleavage system H protein: gcvH (H3V22_12790).

Leucine biosynthesis, 2-oxoisovalerate => 2-oxoisocaproate (module M00432, complete in this genome)
1) 3-Methyl-2-oxobutanoic acid + Acetyl-CoA <=> alpha-Isopropylmalate. alpha-Isopropylmalate + CoA <=> Acetyl-CoA + 3-Methyl-2-oxobutanoic acid + H2O (R01213, EC 2.3.3.13). Catalysed by 2-isopropylmalate synthase: H3V22_05250.
2) alpha-Isopropylmalate => (2R,3S)-3-Isopropylmalate. alpha-Isopropylmalate <=> 2-Isopropylmaleate + H2O (R03968, EC 4.2.1.33). Catalysed by 3-isopropylmalate/(R)-2-methylmalate dehydratase large subunit: leuC (H3V22_05260); 3-isopropylmalate/(R)-2-methylmalate dehydratase small subunit: leuD (H3V22_05265). Then: (2R,3S)-3-Isopropylmalate <=> 2-Isopropylmaleate + H2O (R04001, EC 4.2.1.33). Catalysed by 3-isopropylmalate/(R)-2-methylmalate dehydratase large subunit: leuC; 3-isopropylmalate/(R)-2-methylmalate dehydratase small subunit: leuD.
3) (2R,3S)-3-Isopropylmalate <=> 4-Methyl-2-oxopentanoate. (2R,3S)-3-Isopropylmalate + NAD+ <=> (2S)-2-Isopropyl-3-oxosuccinate + NADH + H+ (R04426, EC 1.1.1.85). Catalysed by 3-isopropylmalate dehydrogenase: leuB (H3V22_05255). Then: 4-Methyl-2-oxopentanoate + CO2 <=> (2S)-2-Isopropyl-3-oxosuccinate (R01652). Non-enzymatic.

Fatty acid biosynthesis, initiation (module M00082, complete in this genome)
1) Acetyl-CoA <=> Malonyl-CoA. ATP + Acetyl-CoA + HCO3- <=> ADP + Orthophosphate + Malonyl-CoA (R00742, EC 6.4.1.2). Catalysed by acetyl-CoA carboxylase, biotin carboxylase subunit: accC (H3V22_02620), H3V22_03075; acetyl-CoA carboxylase carboxyl transferase subunit alpha: accA (H3V22_03545); acetyl-CoA carboxylase carboxyl transferase subunit beta: H3V22_03550; acetyl-CoA carboxylase biotin carboxyl carrier protein: accB (H3V22_02625), H3V22_03080.
2) Malonyl-CoA <=> Malonyl-[acyl-carrier protein]. Malonyl-CoA + Acyl-carrier protein <=> CoA + Malonyl-[acyl-carrier protein] (R01626, EC 2.3.1.39). Catalysed by [acyl-carrier-protein] S-malonyltransferase: fabD (H3V22_00575).
3) From the substrate of step 1: Acetyl-CoA <=> Acetyl-[acyl-carrier protein]. Reaction R01624. No gene is listed for this step.
4) Acetyl-[acyl-carrier protein] + Malonyl-[acyl-carrier protein] <=> Acetoacetyl-[acp]. Reaction R04355 (fabF), as in step 1 of module M00083.
Alternative to steps 3-4: Acetyl-CoA + Malonyl-[acyl-carrier protein] <=> Acetoacetyl-[acp]. Acetyl-CoA + Malonyl-[acyl-carrier protein] <=> Acetoacetyl-[acp] + CoA + CO2 (R10707, EC 2.3.1.180). Catalysed by 3-oxoacyl-[acyl-carrier-protein] synthase III: H3V22_08245, H3V22_13225.

Proline metabolism (module M00972, complete in this genome)
1) L-Ornithine <=> L-Glutamate 5-semialdehyde. L-Ornithine + 2-Oxoglutarate <=> L-Glutamate 5-semialdehyde + L-Glutamate (R00667, EC 2.6.1.13). Catalysed by ornithine--oxo-acid transaminase: rocD (H3V22_09705), H3V22_13105.
2) L-Glutamate 5-semialdehyde <=> (S)-1-Pyrroline-5-carboxylate. L-Glutamate 5-semialdehyde <=> (S)-1-Pyrroline-5-carboxylate + H2O (R03314). Non-enzymatic.
3) (S)-1-Pyrroline-5-carboxylate <=> L-Proline. L-Proline + NAD+ <=> (S)-1-Pyrroline-5-carboxylate + NADH + H+ (R01248, EC 1.5.1.2). Catalysed by pyrroline-5-carboxylate reductase: proC (H3V22_02490). Alternatively: L-Proline + NADP+ <=> (S)-1-Pyrroline-5-carboxylate + NADPH + H+ (R01251, EC 1.5.1.2). Catalysed by pyrroline-5-carboxylate reductase: proC.
4) L-Proline <=> (S)-1-Pyrroline-5-carboxylate. L-Proline + Quinone <=> (S)-1-Pyrroline-5-carboxylate + Hydroquinone (R01253, EC 1.5.5.2). Catalysed by proline dehydrogenase: H3V22_03910.

Thiamine salvage pathway, HMP/HET => TMP (module M00899, complete in this genome)
1) 5-(2-Hydroxyethyl)-4-methylthiazole <=> 4-Methyl-5-(2-phosphooxyethyl)thiazole. ATP + 5-(2-Hydroxyethyl)-4-methylthiazole <=> ADP + 4-Methyl-5-(2-phosphooxyethyl)thiazole (R04448, EC 2.7.1.50). Catalysed by hydroxyethylthiazole kinase: thiM (H3V22_05415).
2) New starting compound: 4-Amino-5-hydroxymethyl-2-methylpyrimidine <=> 4-Amino-2-methyl-5-(phosphooxymethyl)pyrimidine. ATP + 4-Amino-5-hydroxymethyl-2-methylpyrimidine <=> ADP + 4-Amino-2-methyl-5-(phosphooxymethyl)pyrimidine (R03471, EC 2.7.1.49). Catalysed by hydroxymethylpyrimidine/phosphomethylpyrimidine kinase: thiD (H3V22_05420).
3) 4-Amino-2-methyl-5-(phosphooxymethyl)pyrimidine <=> 4-Amino-5-hydroxymethyl-2-methylpyrimidine diphosphate. ATP + 4-Amino-2-methyl-5-(phosphooxymethyl)pyrimidine <=> ADP + 4-Amino-5-hydroxymethyl-2-methylpyrimidine diphosphate (R04509, EC 2.7.4.7). Catalysed by hydroxymethylpyrimidine/phosphomethylpyrimidine kinase: thiD.
4) 4-Amino-5-hydroxymethyl-2-methylpyrimidine diphosphate + 4-Methyl-5-(2-phosphooxyethyl)thiazole <=> Thiamin monophosphate. 4-Amino-5-hydroxymethyl-2-methylpyrimidine diphosphate + 4-Methyl-5-(2-phosphooxyethyl)thiazole <=> Diphosphate + Thiamin monophosphate (R03223, EC 2.5.1.3). Catalysed by thiamine-phosphate pyrophosphorylase: H3V22_05410.

C10-C20 isoprenoid biosynthesis, bacteria (module M00364, complete in this genome)
1) Dimethylallyl diphosphate + Isopentenyl diphosphate <=> Geranyl diphosphate. Dimethylallyl diphosphate + Isopentenyl diphosphate <=> Diphosphate + Geranyl diphosphate (R01658, EC 2.5.1.1). Catalysed by geranylgeranyl diphosphate synthase, type II: H3V22_02595.
2) Geranyl diphosphate + Isopentenyl diphosphate <=> trans,trans-Farnesyl diphosphate. Geranyl diphosphate + Isopentenyl diphosphate <=> Diphosphate + trans,trans-Farnesyl diphosphate (R02003, EC 2.5.1.10). Catalysed by geranylgeranyl diphosphate synthase, type II: H3V22_02595.
3) trans,trans-Farnesyl diphosphate + Isopentenyl diphosphate <=> Geranylgeranyl diphosphate. trans,trans-Farnesyl diphosphate + Isopentenyl diphosphate <=> Diphosphate + Geranylgeranyl diphosphate (R02061, EC 2.5.1.29). Catalysed by geranylgeranyl diphosphate synthase, type II: H3V22_02595.

UDP-Glc biosynthesis, Glc => UDP-Glc (module M00549, complete in this genome)
1) alpha-D-Glucose <=> alpha-D-Glucose 6-phosphate. Reaction R01786 (H3V22_02740), as in step 1 of module M00001.
2) alpha-D-Glucose 6-phosphate <=> D-Glucose 1-phosphate. D-Glucose 1-phosphate <=> alpha-D-Glucose 6-phosphate (R00959, EC 5.4.2.2). Catalysed by phosphoglucomutase: H3V22_11360.
3) D-Glucose 1-phosphate <=> UDP-glucose. UTP + D-Glucose 1-phosphate <=> Diphosphate + UDP-glucose (R00289, EC 2.7.7.9). Catalysed by UTP--glucose-1-phosphate uridylyltransferase: galU (H3V22_13635).

Betaine biosynthesis, choline => betaine (module M00555, complete in this genome)
1) Choline <=> Betaine aldehyde. Choline + Acceptor <=> Betaine aldehyde + Reduced acceptor (R01025, EC 1.1.99.1). Catalysed by choline dehydrogenase: betA (H3V22_07795).
2) Betaine aldehyde <=> Betaine. Betaine aldehyde + NAD+ + H2O <=> Betaine + NADH + 2 H+ (R02565, EC 1.2.1.8). Catalysed by betaine-aldehyde dehydrogenase: betB (H3V22_07800), H3V22_08620. Alternatively: Betaine aldehyde + NADP+ + H2O <=> Betaine + NADPH + 2 H+ (R02566, EC 1.2.1.8). Catalysed by betaine-aldehyde dehydrogenase: betB, H3V22_08620.

Pyruvate oxidation, pyruvate => acetyl-CoA (module M00307, complete in this genome)
1) Pyruvate + Thiamin diphosphate => 2-(alpha-Hydroxyethyl)thiamine diphosphate. Pyruvate + Thiamin diphosphate <=> 2-(alpha-Hydroxyethyl)thiamine diphosphate + CO2 (R00014, EC 1.2.4.1, 2.2.1.6). Catalysed by pyruvate dehydrogenase E1 component subunit alpha: pdhA (H3V22_13890); pyruvate dehydrogenase E1 component subunit beta: H3V22_13895; acetolactate synthase I/II/III large subunit: ilvB, H3V22_08615; acetolactate synthase I/III small subunit: ilvN.
2) 2-(alpha-Hydroxyethyl)thiamine diphosphate + Enzyme N6-(lipoyl)lysine <=> [Dihydrolipoyllysine-residue acetyltransferase] S-acetyldihydrolipoyllysine + Thiamin diphosphate (R03270, EC 1.2.4.1). Catalysed by pyruvate dehydrogenase E1 component subunit alpha: pdhA; pyruvate dehydrogenase E1 component subunit beta: H3V22_13895.
3) [Dihydrolipoyllysine-residue acetyltransferase] S-acetyldihydrolipoyllysine => Acetyl-CoA + Enzyme N6-(dihydrolipoyl)lysine. Acetyl-CoA + Enzyme N6-(dihydrolipoyl)lysine <=> CoA + [Dihydrolipoyllysine-residue acetyltransferase] S-acetyldihydrolipoyllysine (R02569, EC 2.3.1.12). Catalysed by pyruvate dehydrogenase E2 component (dihydrolipoyllysine-residue acetyltransferase): H3V22_13900.
Alternative to steps 1-3: Pyruvate <=> Acetyl-CoA. Pyruvate + CoA + NAD+ <=> Acetyl-CoA + CO2 + NADH + H+ (R00209, EC 1.2.1.104). Catalysed by pyruvate dehydrogenase E1 component subunit alpha: pdhA; pyruvate dehydrogenase E1 component subunit beta: H3V22_13895; dihydrolipoyl dehydrogenase: lpdA; pyruvate dehydrogenase E2 component (dihydrolipoyllysine-residue acetyltransferase): H3V22_13900. Alternatively: 2 Reduced ferredoxin + Acetyl-CoA + CO2 + 2 H+ <=> 2 Oxidized ferredoxin + Pyruvate + CoA (R01196, EC 1.2.7.11). Catalysed by 2-oxoglutarate/2-oxoacid ferredoxin oxidoreductase subunit alpha: H3V22_01155; 2-oxoglutarate/2-oxoacid ferredoxin oxidoreductase subunit beta: H3V22_01160.
4) Enzyme N6-(dihydrolipoyl)lysine <=> Enzyme N6-(lipoyl)lysine. Reaction R07618 (lpdA), as in step 6 of module M00009.

Arginine biosynthesis, ornithine => arginine (module M00844, complete in this genome)
1) Carbamoyl phosphate + L-Ornithine <=> L-Citrulline. Carbamoyl phosphate + L-Ornithine <=> Orthophosphate + L-Citrulline (R01398, EC 2.1.3.3). Catalysed by ornithine carbamoyltransferase: argF (H3V22_06930).
2) L-Citrulline + L-Aspartate <=> N-(L-Arginino)succinate. ATP + L-Citrulline + L-Aspartate <=> AMP + Diphosphate + N-(L-Arginino)succinate (R01954, EC 6.3.4.5). Catalysed by argininosuccinate synthase: H3V22_13120.
3) N-(L-Arginino)succinate <=> L-Arginine + Fumarate. N-(L-Arginino)succinate <=> Fumarate + L-Arginine (R01086, EC 4.3.2.1). Catalysed by argininosuccinate lyase: argH (H3V22_13115).

Lipoic acid biosynthesis, animals and bacteria, octanoyl-ACP => dihydrolipoyl-H => dihydrolipoyl-E2 (module M00883, complete in this genome)
1) Octanoyl-[acp] <=> [Glycine cleavage system H]-N6-octanoyl-L-lysine. Octanoyl-[acp] + Glycine cleavage system H <=> [Glycine cleavage system H]-N6-octanoyl-L-lysine + Acyl-carrier protein (R12428, EC 2.3.1.181). Catalysed by lipoyl(octanoyl) transferase: H3V22_02650.
2) [Glycine cleavage system H]-N6-octanoyl-L-lysine <=> Dihydrolipoylprotein. [Glycine cleavage system H]-N6-octanoyl-L-lysine + [Fe-S] cluster scaffold protein carrying a [4Fe-4S]2+ cluster + 2 S-Adenosyl-L-methionine + 2 Reduced [2Fe-2S] ferredoxin + 8 H+ <=> Dihydrolipoylprotein + [Fe-S] cluster scaffold protein + 2 Hydrogen sulfide + 4 Fe2+ + 2 L-Methionine + 2 5'-Deoxyadenosine + 2 Oxidized [2Fe-2S] ferredoxin (R12424, EC 2.8.1.8). Catalysed by lipoyl synthase: lipA (H3V22_12920).
3) Dihydrolipoylprotein <=> Enzyme N6-(dihydrolipoyl)lysine. Dihydrolipoylprotein + Lipoyl-carrier protein E2 <=> Glycine cleavage system H + Enzyme N6-(dihydrolipoyl)lysine (R12432, EC 2.3.1.204). Catalysed by lipoyl-[GcvH]:protein N-lipoyltransferase: H3V22_10455.

Cysteine biosynthesis, serine => cysteine (module M00021, complete in this genome)
1) L-Serine <=> O-Acetyl-L-serine. L-Serine + Acetyl-CoA <=> O-Acetyl-L-serine + CoA (R00586, EC 2.3.1.30). Catalysed by serine O-acetyltransferase: cysE (H3V22_10190).
2) O-Acetyl-L-serine + Hydrogen sulfide <=> L-Cysteine. O-Acetyl-L-serine + Hydrogen sulfide <=> L-Cysteine + Acetate (R00897, EC 2.5.1.47). Catalysed by cysteine synthase: cysK (H3V22_10010).

Phosphate acetyltransferase-acetate kinase pathway, acetyl-CoA => acetate (module M00579, complete in this genome)
1) Acetyl-CoA <=> Acetyl phosphate. Acetyl-CoA + Orthophosphate <=> CoA + Acetyl phosphate (R00230, EC 2.3.1.8). Catalysed by phosphate acetyltransferase: pta (H3V22_10450).
2) Acetyl phosphate <=> Acetate. ATP + Acetate <=> ADP + Acetyl phosphate (R00315, EC 2.7.2.1). Catalysed by acetate kinase: H3V22_03610.

UDP-ManNAcA biosynthesis, UDP-GlcNAc => UDP-ManNAcA (module M01014, complete in this genome)
1) UDP-N-acetyl-alpha-D-glucosamine <=> UDP-N-acetyl-D-mannosamine (R00420, EC 5.1.3.14). Catalysed by UDP-N-acetylglucosamine 2-epimerase (non-hydrolysing): wecB (H3V22_05520).
2) UDP-N-acetyl-D-mannosamine <=> UDP-N-acetyl-D-mannosaminouronate. UDP-N-acetyl-D-mannosamine + 2 NAD+ + H2O <=> UDP-N-acetyl-D-mannosaminouronate + 2 NADH + 2 H+ (R03317, EC 1.1.1.336). Catalysed by UDP-N-acetyl-D-mannosaminuronic acid dehydrogenase: H3V22_13645.

beta-Oxidation (module M00087, partly present)
1) Palmitoyl-CoA <=> trans-Hexadec-2-enoyl-CoA. Reaction R01279. No gene is listed for this step.
2) trans-Hexadec-2-enoyl-CoA <=> (S)-3-Hydroxyhexadecanoyl-CoA. (S)-3-Hydroxyhexadecanoyl-CoA <=> trans-Hexadec-2-enoyl-CoA + H2O (R04738, EC 4.2.1.17). Catalysed by enoyl-CoA hydratase: H3V22_00175.
3) (S)-3-Hydroxyhexadecanoyl-CoA <=> 3-Oxopalmitoyl-CoA. (S)-3-Hydroxyhexadecanoyl-CoA + NAD+ <=> 3-Oxopalmitoyl-CoA + NADH + H+ (R04737, EC 1.1.1.35). Catalysed by 3-hydroxyacyl-CoA dehydrogenase: H3V22_08000.
4) 3-Oxopalmitoyl-CoA <=> Tetradecanoyl-CoA + Acetyl-CoA. Tetradecanoyl-CoA + Acetyl-CoA <=> CoA + 3-Oxopalmitoyl-CoA (R03991, EC 2.3.1.16). Catalysed by acetyl-CoA acyltransferase: H3V22_07995.
5) Tetradecanoyl-CoA <=> trans-Tetradec-2-enoyl-CoA. Reaction R03990. No gene is listed for this step.
6) trans-Tetradec-2-enoyl-CoA <=> (S)-3-Hydroxytetradecanoyl-CoA. (S)-3-Hydroxytetradecanoyl-CoA <=> trans-Tetradec-2-enoyl-CoA + H2O (R04740, EC 4.2.1.17). Catalysed by enoyl-CoA hydratase: H3V22_00175.
7) (S)-3-Hydroxytetradecanoyl-CoA <=> 3-Oxotetradecanoyl-CoA. (S)-3-Hydroxytetradecanoyl-CoA + NAD+ <=> 3-Oxotetradecanoyl-CoA + NADH (R04739, EC 1.1.1.35). Catalysed by 3-hydroxyacyl-CoA dehydrogenase: H3V22_08000.
8) 3-Oxotetradecanoyl-CoA <=> Lauroyl-CoA + Acetyl-CoA. Lauroyl-CoA + Acetyl-CoA <=> CoA + 3-Oxotetradecanoyl-CoA (R03858, EC 2.3.1.16). Catalysed by acetyl-CoA acyltransferase: H3V22_07995.
9) Lauroyl-CoA <=> 2-trans-Dodecenoyl-CoA. Reaction R03857. No gene is listed for this step.
10) 2-trans-Dodecenoyl-CoA <=> (S)-3-Hydroxydodecanoyl-CoA. (S)-3-Hydroxydodecanoyl-CoA <=> 2-trans-Dodecenoyl-CoA + H2O (R04170, EC 4.2.1.17). Catalysed by enoyl-CoA hydratase: H3V22_00175.
11) (S)-3-Hydroxydodecanoyl-CoA <=> 3-Oxododecanoyl-CoA. (S)-3-Hydroxydodecanoyl-CoA + NAD+ <=> 3-Oxododecanoyl-CoA + NADH + H+ (R04741, EC 1.1.1.35). Catalysed by 3-hydroxyacyl-CoA dehydrogenase: H3V22_08000.
12) 3-Oxododecanoyl-CoA <=> Decanoyl-CoA + Acetyl-CoA. Decanoyl-CoA + Acetyl-CoA <=> CoA + 3-Oxododecanoyl-CoA (R04742, EC 2.3.1.16). Catalysed by acetyl-CoA acyltransferase: H3V22_07995.
13) Decanoyl-CoA <=> trans-Dec-2-enoyl-CoA. Reaction R04754. No gene is listed for this step.
14) trans-Dec-2-enoyl-CoA <=> (S)-Hydroxydecanoyl-CoA. (S)-Hydroxydecanoyl-CoA <=> trans-Dec-2-enoyl-CoA + H2O (R04744, EC 4.2.1.17). Catalysed by enoyl-CoA hydratase: H3V22_00175.
15) (S)-Hydroxydecanoyl-CoA <=> 3-Oxodecanoyl-CoA. (S)-Hydroxydecanoyl-CoA + NAD+ <=> 3-Oxodecanoyl-CoA + NADH + H+ (R04743, EC 1.1.1.35). Catalysed by 3-hydroxyacyl-CoA dehydrogenase: H3V22_08000.
16) 3-Oxodecanoyl-CoA <=> Octanoyl-CoA + Acetyl-CoA. Octanoyl-CoA + Acetyl-CoA <=> CoA + 3-Oxodecanoyl-CoA (R03778, EC 2.3.1.16). Catalysed by acetyl-CoA acyltransferase: H3V22_07995.
17) Octanoyl-CoA <=> trans-Oct-2-enoyl-CoA. Reaction R03777. No gene is listed for this step.
18) trans-Oct-2-enoyl-CoA <=> (S)-3-Hydroxyoctanoyl-CoA. (S)-3-Hydroxyoctanoyl-CoA <=> trans-Oct-2-enoyl-CoA + H2O (R04746, EC 4.2.1.17). Catalysed by enoyl-CoA hydratase: H3V22_00175.
19) (S)-3-Hydroxyoctanoyl-CoA <=> 3-Oxooctanoyl-CoA. (S)-3-Hydroxyoctanoyl-CoA + NAD+ <=> 3-Oxooctanoyl-CoA + NADH + H+ (R04745, EC 1.1.1.35). Catalysed by 3-hydroxyacyl-CoA dehydrogenase: H3V22_08000.
20) 3-Oxooctanoyl-CoA <=> Hexanoyl-CoA + Acetyl-CoA. Hexanoyl-CoA + Acetyl-CoA <=> CoA + 3-Oxooctanoyl-CoA (R04747, EC 2.3.1.16). Catalysed by acetyl-CoA acyltransferase: H3V22_07995.
21) Hexanoyl-CoA <=> trans-Hex-2-enoyl-CoA. Reaction R04751. No gene is listed for this step.
22) trans-Hex-2-enoyl-CoA <=> (S)-Hydroxyhexanoyl-CoA. Reaction R04749. No gene is listed for this step.
23) (S)-Hydroxyhexanoyl-CoA <=> 3-Oxohexanoyl-CoA. (S)-Hydroxyhexanoyl-CoA + NAD+ <=> 3-Oxohexanoyl-CoA + NADH + H+ (R04748, EC 1.1.1.35). Catalysed by 3-hydroxyacyl-CoA dehydrogenase: H3V22_08000.
24) 3-Oxohexanoyl-CoA <=> Butanoyl-CoA + Acetyl-CoA. Acetyl-CoA + Butanoyl-CoA <=> CoA + 3-Oxohexanoyl-CoA (R01177, EC 2.3.1.16, 2.3.1.9). Catalysed by acetyl-CoA C-acetyltransferase: H3V22_08345, H3V22_13575; acetyl-CoA acyltransferase: H3V22_07995.
25) Butanoyl-CoA <=> Crotonoyl-CoA. Reaction R01175. No gene is listed for this step.
26) Crotonoyl-CoA <=> (S)-3-Hydroxybutanoyl-CoA. (S)-3-Hydroxybutanoyl-CoA <=> Crotonoyl-CoA + H2O (R03026, EC 4.2.1.17). Catalysed by enoyl-CoA hydratase: H3V22_00175.
27) (S)-3-Hydroxybutanoyl-CoA <=> Acetoacetyl-CoA. (S)-3-Hydroxybutanoyl-CoA + NAD+ <=> Acetoacetyl-CoA + NADH + H+ (R01975, EC 1.1.1.35). Catalysed by 3-hydroxyacyl-CoA dehydrogenase: H3V22_08000.
28) Acetoacetyl-CoA <=> Acetyl-CoA. 2 Acetyl-CoA <=> CoA + Acetoacetyl-CoA (R00238, EC 2.3.1.16, 2.3.1.9). Catalysed by acetyl-CoA C-acetyltransferase: H3V22_08345, H3V22_13575; acetyl-CoA acyltransferase: H3V22_07995.

Tetrahydrofolate biosynthesis, GTP => THF (module M00126, partly present)
1) GTP <=> Formamidopyrimidine nucleoside triphosphate. Reaction R00428 (H3V22_10355), as in step 1 of module M00988.
2) Formamidopyrimidine nucleoside triphosphate <=> 2,5-Diaminopyrimidine nucleoside triphosphate. Reaction R05046 (H3V22_10355), as in step 2 of module M00988.
3) 2,5-Diaminopyrimidine nucleoside triphosphate <=> 2,5-Diamino-6-(5'-triphosphoryl-3',4'-trihydroxy-2'-oxopentyl)-amino-4-oxopyrimidine. Reaction R05048 (H3V22_10355), as in step 3 of module M00988.
4) 2,5-Diamino-6-(5'-triphosphoryl-3',4'-trihydroxy-2'-oxopentyl)-amino-4-oxopyrimidine <=> 7,8-Dihydroneopterin 3'-triphosphate. Reaction R04639 (H3V22_10355), as in step 4 of module M00988.
5) 7,8-Dihydroneopterin 3'-triphosphate <=> Dihydroneopterin phosphate. Reaction R04638. No gene is listed for this step.
6) Dihydroneopterin phosphate <=> 7,8-Dihydroneopterin. Reaction R04621. No gene is listed for this step.
7) 7,8-Dihydroneopterin <=> 6-(Hydroxymethyl)-7,8-dihydropterin. 7,8-Dihydroneopterin <=> Glycolaldehyde + 6-(Hydroxymethyl)-7,8-dihydropterin (R03504, EC 4.1.2.25). Catalysed by 7,8-dihydroneopterin aldolase/epimerase/oxygenase: folB (H3V22_10020).
8) 6-(Hydroxymethyl)-7,8-dihydropterin <=> 6-Hydroxymethyl-7,8-dihydropterin diphosphate. ATP + 6-(Hydroxymethyl)-7,8-dihydropterin <=> AMP + 6-Hydroxymethyl-7,8-dihydropterin diphosphate (R03503, EC 2.7.6.3). Catalysed by 2-amino-4-hydroxy-6-hydroxymethyldihydropteridine diphosphokinase: folK (H3V22_10025).
9) From the product of step 7: 6-(Hydroxymethyl)-7,8-dihydropterin <=> Dihydropteroate. 6-(Hydroxymethyl)-7,8-dihydropterin + 4-Aminobenzoate <=> Dihydropteroate + H2O (R03066, EC 2.5.1.15). Catalysed by dihydropteroate synthase: folP (H3V22_10015).
10) From the product of step 8: 6-Hydroxymethyl-7,8-dihydropterin diphosphate <=> Dihydropteroate. 6-Hydroxymethyl-7,8-dihydropterin diphosphate + 4-Aminobenzoate <=> Diphosphate + Dihydropteroate (R03067, EC 2.5.1.15). Catalysed by dihydropteroate synthase: folP.
11) Dihydropteroate <=> Dihydrofolate. ATP + Dihydropteroate + L-Glutamate <=> ADP + Orthophosphate + Dihydrofolate (R02237, EC 6.3.2.12, 6.3.2.17). Catalysed by dihydrofolate synthase / folylpolyglutamate synthase: H3V22_03375.
12) Dihydrofolate <=> Tetrahydrofolate. Tetrahydrofolate + NAD+ <=> Dihydrofolate + NADH + H+ (R00936, EC 1.5.1.3). Catalysed by dihydrofolate reductase: H3V22_02120; dihydrofolate reductase (trimethoprim resistance protein): H3V22_01695; dihydrofolate reductase (trimethoprim resistance protein): dfrG (H3V22_04770). Alternatively: Tetrahydrofolate + NADP+ <=> Dihydrofolate + NADPH + H+ (R00939, EC 1.5.1.3). Catalysed by dihydrofolate reductase: H3V22_02120; dihydrofolate reductase (trimethoprim resistance protein): H3V22_01695; dihydrofolate reductase (trimethoprim resistance protein): dfrG.

Histidine biosynthesis, PRPP => histidine (module M00026, partly present)
1) 5-Phospho-alpha-D-ribose 1-diphosphate <=> 1-(5-Phospho-D-ribosyl)-ATP. 1-(5-Phospho-D-ribosyl)-ATP + Diphosphate <=> ATP + 5-Phospho-alpha-D-ribose 1-diphosphate (R01071, EC 2.4.2.17). Catalysed by ATP phosphoribosyltransferase: H3V22_04890.
2) 1-(5-Phospho-D-ribosyl)-ATP <=> Phosphoribosyl-AMP. 1-(5-Phospho-D-ribosyl)-ATP + H2O <=> Phosphoribosyl-AMP + Diphosphate (R04035, EC 3.6.1.31). Catalysed by phosphoribosyl-AMP cyclohydrolase / phosphoribosyl-ATP pyrophosphohydrolase: H3V22_04925.
3) Phosphoribosyl-AMP <=> 5-(5-Phospho-D-ribosylaminoformimino)-1-(5-phosphoribosyl)-imidazole-4-carboxamide. Phosphoribosyl-AMP + H2O <=> 5-(5-Phospho-D-ribosylaminoformimino)-1-(5-phosphoribosyl)-imidazole-4-carboxamide (R04037, EC 3.5.4.19). Catalysed by phosphoribosyl-AMP cyclohydrolase / phosphoribosyl-ATP pyrophosphohydrolase: H3V22_04925.
4) 5-(5-Phospho-D-ribosylaminoformimino)-1-(5-phosphoribosyl)-imidazole-4-carboxamide <=> N-(5'-Phospho-D-1'-ribulosylformimino)-5-amino-1-(5''-phospho-D-ribosyl)-4-imidazolecarboxamide (R04640, EC 5.3.1.16). Catalysed by phosphoribosylformimino-5-aminoimidazole carboxamide ribotide isomerase: H3V22_04915.
5) N-(5'-Phospho-D-1'-ribulosylformimino)-5-amino-1-(5''-phospho-D-ribosyl)-4-imidazolecarboxamide <=> D-erythro-1-(Imidazol-4-yl)glycerol 3-phosphate. N-(5'-Phospho-D-1'-ribulosylformimino)-5-amino-1-(5''-phospho-D-ribosyl)-4-imidazolecarboxamide + L-Glutamine <=> D-erythro-1-(Imidazol-4-yl)glycerol 3-phosphate + 1-(5'-Phosphoribosyl)-5-amino-4-imidazolecarboxamide + L-Glutamate (R04558, EC 4.3.2.10). Catalysed by imidazole glycerol-phosphate synthase subunit HisF: hisF (H3V22_04920); imidazole glycerol-phosphate synthase subunit HisH: hisH (H3V22_04910).
6) D-erythro-1-(Imidazol-4-yl)glycerol 3-phosphate <=> 3-(Imidazol-4-yl)-2-oxopropyl phosphate. D-erythro-1-(Imidazol-4-yl)glycerol 3-phosphate <=> 3-(Imidazol-4-yl)-2-oxopropyl phosphate + H2O (R03457, EC 4.2.1.19). Catalysed by imidazoleglycerol-phosphate dehydratase: hisB (H3V22_04905).
7) 3-(Imidazol-4-yl)-2-oxopropyl phosphate <=> L-Histidinol phosphate. L-Histidinol phosphate + 2-Oxoglutarate <=> 3-(Imidazol-4-yl)-2-oxopropyl phosphate + L-Glutamate (R03243, EC 2.6.1.9). Catalysed by histidinol-phosphate aminotransferase: H3V22_04900, hisC (H3V22_12250).
8) L-Histidinol phosphate <=> L-Histidinol. Reaction R03013. No gene is listed for this step.
9) L-Histidinol <=> L-Histidinal. L-Histidinol + NAD+ <=> L-Histidinal + NADH + H+ (R03012, EC 1.1.1.23). Catalysed by histidinol dehydrogenase: hisD (H3V22_04895).
10) L-Histidinal <=> L-Histidine. L-Histidinal + H2O + NAD+ <=> L-Histidine + NADH + H+ (R01163, EC 1.1.1.23). Catalysed by histidinol dehydrogenase: hisD.

Heme biosynthesis, plants and bacteria, glutamate => heme (module M00121, partly present)
1) L-Glutamate <=> L-Glutamyl-tRNA(Glu). tRNA(Glu) + L-Glutamate + ATP <=> L-Glutamyl-tRNA(Glu) + Diphosphate + AMP (R05578, EC 6.1.1.24). Catalysed by nondiscriminating glutamyl-tRNA synthetase: H3V22_10185.
2) L-Glutamyl-tRNA(Glu) <=> (S)-4-Amino-5-oxopentanoate. Reaction R04109 (H3V22_03415), as in step 1 of module M00926.
3) (S)-4-Amino-5-oxopentanoate <=> 5-Aminolevulinate. Reaction R02272 (hemL, H3V22_04565), as in step 2 of module M00926.
4) 5-Aminolevulinate <=> Porphobilinogen. Reaction R00036 (hemB), as in step 3 of module M00926.
5) Porphobilinogen <=> Hydroxymethylbilane. Reaction R00084 (hemC), as in step 4 of module M00926.
6) Hydroxymethylbilane <=> Uroporphyrinogen III. Reaction R03165 (H3V22_03400), as in step 5 of module M00926.
7) Uroporphyrinogen III <=> Coproporphyrinogen III. Reaction R03197 (hemE), as in step 6 of module M00926.
8) Coproporphyrinogen III <=> Protoporphyrinogen IX. Reaction R03220 or R06895. No gene is listed for this step.
9) Protoporphyrinogen IX <=> Protoporphyrin. Protoporphyrinogen IX + 3 Oxygen <=> Protoporphyrin + 3 Hydrogen peroxide (R03222, EC 1.3.3.4). Catalysed by protoporphyrinogen/coproporphyrinogen III oxidase: H3V22_04220.
10) Protoporphyrin <=> Heme. Protoporphyrin + Fe2+ <=> Heme + 2 H+ (R00310, EC 4.98.1.1). Catalysed by protoporphyrin/coproporphyrin ferrochelatase: H3V22_04225.

Lysine biosynthesis, acetyl-DAP pathway, aspartate => lysine (module M00525, partly present)
1) L-Aspartate <=> 4-Phospho-L-aspartate. Reaction R00480 (H3V22_01360, H3V22_01950), as in step 1 of module M00017.
2) 4-Phospho-L-aspartate <=> L-Aspartate 4-semialdehyde. Reaction R02291 (H3V22_01955), as in step 2 of module M00017.
3) L-Aspartate 4-semialdehyde <=> (2S,4S)-4-Hydroxy-2,3,4,5-tetrahydrodipicolinate. L-Aspartate 4-semialdehyde + Pyruvate <=> (2S,4S)-4-Hydroxy-2,3,4,5-tetrahydrodipicolinate + H2O (R10147, EC 4.3.3.7). Catalysed by 4-hydroxy-tetrahydrodipicolinate synthase: H3V22_01960, dapA (H3V22_11105).
4) (2S,4S)-4-Hydroxy-2,3,4,5-tetrahydrodipicolinate <=> 2,3,4,5-Tetrahydrodipicolinate. 2,3,4,5-Tetrahydrodipicolinate + NAD+ + H2O <=> (2S,4S)-4-Hydroxy-2,3,4,5-tetrahydrodipicolinate + NADH + H+ (R04198, EC 1.17.1.8). Catalysed by 4-hydroxy-tetrahydrodipicolinate reductase: H3V22_01965. Alternatively: 2,3,4,5-Tetrahydrodipicolinate + NADP+ + H2O <=> (2S,4S)-4-Hydroxy-2,3,4,5-tetrahydrodipicolinate + NADPH + H+ (R04199, EC 1.17.1.8). Catalysed by 4-hydroxy-tetrahydrodipicolinate reductase: H3V22_01965.
5) 2,3,4,5-Tetrahydrodipicolinate <=> N-Acetyl-L-2-amino-6-oxopimelate. 2,3,4,5-Tetrahydrodipicolinate + Acetyl-CoA + H2O <=> N-Acetyl-L-2-amino-6-oxopimelate + CoA (R04364, EC 2.3.1.89). Catalysed by tetrahydrodipicolinate N-acetyltransferase: dapD (H3V22_01970).
6) N-Acetyl-L-2-amino-6-oxopimelate <=> N6-Acetyl-LL-2,6-diaminoheptanedioate. N6-Acetyl-LL-2,6-diaminoheptanedioate + 2-Oxoglutarate <=> N-Acetyl-L-2-amino-6-oxopimelate + L-Glutamate (R04467, EC 2.6.1.-). Catalysed by aminotransferase: H3V22_13530.
7) N6-Acetyl-LL-2,6-diaminoheptanedioate <=> LL-2,6-Diaminoheptanedioate. Reaction R02733. No gene is listed for this step.
8) LL-2,6-Diaminoheptanedioate <=> meso-2,6-Diaminoheptanedioate. Reaction R02735. No gene is listed for this step.
9) meso-2,6-Diaminoheptanedioate <=> L-Lysine. meso-2,6-Diaminoheptanedioate <=> L-Lysine + CO2 (R00451, EC 4.1.1.20). Catalysed by diaminopimelate decarboxylase: lysA (H3V22_01985).

Pimeloyl-ACP biosynthesis, BioC-BioH pathway, malonyl-ACP => pimeloyl-ACP (module M00572, partly present)
1) Malonyl-[acyl-carrier protein] <=> Malonyl-[acp] methyl ester. Reaction R09543. No gene is listed for this step.
